Valine, leucine and isoleucine biosynthesis in an organism or community that the file does not name
Subsystem of bin8.mdl (vicru93/Community-scale-metabolic-modelling-in-AD), a genome-scale metabolic model of an organism or community that the file does not name. It holds 15 reactions and 28 genes.
The model file names no subsystems; reactions are grouped by the subsystem or pathway that their identifiers have in BiGG, VMH, KEGG or MetaCyc, so a group may be only a fragment of its pathway.

1. (R)-2,3-Dihydroxy-3-methylpentanoate:NADP+ oxidoreductase (isomerizing) (rxn03435_c0), EC 1.1.1.86
   NADP + 2,3-Dihydroxy-3-methylvalerate <-> NADPH + H+ + (R)-3-Hydroxy-3-methyl-2-oxopentanoate  (cytosol)
   Genes: bin8_SPAdes_re-assembly_contigs.fa_assembly.RAST.CDS.966 or (bin8_SPAdes_re-assembly_contigs.fa_assembly.RAST.CDS.966 and bin8_SPAdes_re-assembly_contigs.fa_assembly.RAST.CDS.966_mRNA)
   KEGG R05068; MetaNetX MNXR134506, MNXR100905

2. (S)-2-Aceto-2-hydroxybutanoate:NADP+ oxidoreductase (isomerizing) (rxn03436_c0), EC 5.4.99.3, 1.1.1.86
   2-Aceto-2-hydroxybutanoate <-> (R)-3-Hydroxy-3-methyl-2-oxopentanoate  (cytosol)
   Genes: bin8_SPAdes_re-assembly_contigs.fa_assembly.RAST.CDS.966 or (bin8_SPAdes_re-assembly_contigs.fa_assembly.RAST.CDS.966 and bin8_SPAdes_re-assembly_contigs.fa_assembly.RAST.CDS.966_mRNA)
   Rhea 25407; KEGG R05069; MetaNetX MNXR134507, MNXR100903

3. L-Valine:pyruvate aminotransferase (rxn00904_c0), EC 2.6.1.66
   Pyruvate + L-Valine <-> L-Alanine + 3-Methyl-2-oxobutanoate  (cytosol)
   Genes: bin8_SPAdes_re-assembly_contigs.fa_assembly.RAST.CDS.789 and bin8_SPAdes_re-assembly_contigs.fa_assembly.RAST.CDS.789_mRNA
   Rhea 22915; KEGG R01215; MetaNetX MNXR105217

4. acetyl-CoA:3-methyl-2-oxobutanoate C-acetyltransferase (thioester-hydrolysing, carboxymethyl-forming) (rxn00902_c0), EC 4.1.3.12, 2.3.3.13
   H2O + Acetyl-CoA + 3-Methyl-2-oxobutanoate -> CoA + H+ + 2-Isopropylmalate  (cytosol)
   Genes: bin8_SPAdes_re-assembly_contigs.fa_assembly.RAST.CDS.790 and bin8_SPAdes_re-assembly_contigs.fa_assembly.RAST.CDS.790_mRNA
   Rhea 21525, 21527; KEGG R01213; MetaNetX MNXR100879, MNXR132738

5. 2-Isopropylmalate hydro-lyase (rxn02789_c0), EC 4.2.1.33
   2-Isopropylmalate <-> H2O + 2-Isopropylmaleate  (cytosol)
   Genes: (bin8_SPAdes_re-assembly_contigs.fa_assembly.RAST.CDS.90 and bin8_SPAdes_re-assembly_contigs.fa_assembly.RAST.CDS.90_mRNA) or (bin8_SPAdes_re-assembly_contigs.fa_assembly.RAST.CDS.791 and bin8_SPAdes_re-assembly_contigs.fa_assembly.RAST.CDS.791_mRNA)
   Rhea 16296; KEGG R03968; MetaNetX MNXR132709, MNXR100826

6. 3-Isopropylmalate hydro-lyase (rxn02811_c0), EC 4.2.1.33
   3-Isopropylmalate <-> H2O + 2-Isopropylmaleate  (cytosol)
   Genes: bin8_SPAdes_re-assembly_contigs.fa_assembly.RAST.CDS.90 and bin8_SPAdes_re-assembly_contigs.fa_assembly.RAST.CDS.791 and bin8_SPAdes_re-assembly_contigs.fa_assembly.RAST.CDS.791_mRNA and bin8_SPAdes_re-assembly_contigs.fa_assembly.RAST.CDS.90_mRNA
   Rhea 10678; KEGG R04001; MetaNetX MNXR100827, MNXR141683

7. 3-Isopropylmalate:NAD+ oxidoreductase (rxn03062_c0), EC 1.1.1.85
   NAD + 3-Isopropylmalate <-> NADH + H+ + 2-isopropyl-3-oxosuccinate  (cytosol)
   Genes: bin8_SPAdes_re-assembly_contigs.fa_assembly.RAST.CDS.88 and bin8_SPAdes_re-assembly_contigs.fa_assembly.RAST.CDS.88_mRNA
   Rhea 10895; KEGG R04426; MetaNetX MNXR142034, MNXR100878

8. 2-Oxo-4-methyl-3-carboxypentanoate decarboxylation (rxn01208_c0)
   H+ + 2-isopropyl-3-oxosuccinate -> CO2 + 4MOP  (cytosol)
   Rhea 25081, 25079; KEGG R01652; MetaNetX MNXR102180

9. (R)-2,3-Dihydroxy-3-methylpentanoate hydro-lyase (rxn03437_c0), EC 4.2.1.9
   2,3-Dihydroxy-3-methylvalerate -> H2O + 3MOP  (cytosol)
   Genes: bin8_SPAdes_re-assembly_contigs.fa_assembly.RAST.CDS.319_mRNA and bin8_SPAdes_re-assembly_contigs.fa_assembly.RAST.CDS.319
   Rhea 27695, 27697; KEGG R05070; MetaNetX MNXR97359, MNXR134508

10. (2R,3S)-3-methylmalate:NAD+ oxidoreductase (rxn00735_c0), EC 1.1.1.85
   NADH + CO2 + 2-Oxobutyrate <-> NAD + D-erythro-3-Methylmalate  (cytosol)
   Genes: bin8_SPAdes_re-assembly_contigs.fa_assembly.RAST.CDS.88 and bin8_SPAdes_re-assembly_contigs.fa_assembly.RAST.CDS.88_mRNA
   Rhea 32718; KEGG R00994; MetaNetX MNXR106779

11. (R)-2,3-Dihydroxy-3-methylbutanoate:NADP+ oxidoreductase (isomerizing) (rxn03068_c0), EC 1.1.1.86
   NADP + 2,3-Dihydroxy-isovalerate <-> NADPH + H+ + 2-Oxo-3-hydroxyisovalerate  (cytosol)
   Genes: bin8_SPAdes_re-assembly_contigs.fa_assembly.RAST.CDS.966 or (bin8_SPAdes_re-assembly_contigs.fa_assembly.RAST.CDS.322_mRNA and bin8_SPAdes_re-assembly_contigs.fa_assembly.RAST.CDS.322) or (bin8_SPAdes_re-assembly_contigs.fa_assembly.RAST.CDS.966 and bin8_SPAdes_re-assembly_contigs.fa_assembly.RAST.CDS.966_mRNA)
   Rhea 31142; KEGG R04440; MetaNetX MNXR134439, MNXR100904

12. rxn05109 (rxn05109_c0), EC 2.3.1.182
   H2O + Pyruvate + Acetyl-CoA -> CoA + H+ + D-Citramalate  (cytosol)
   Genes: bin8_SPAdes_re-assembly_contigs.fa_assembly.RAST.CDS.89 and bin8_SPAdes_re-assembly_contigs.fa_assembly.RAST.CDS.89_mRNA
   Rhea 19048; KEGG R07399; MetaNetX MNXR111048

13. pyruvate:2-oxobutanoate acetaldehydetransferase (decarboxylating) (rxn08043_c0), EC 2.2.1.6
   Pyruvate + H+ + 2-Oxobutyrate -> CO2 + 2-Aceto-2-hydroxybutanoate  (cytosol)
   Genes: bin8_SPAdes_re-assembly_contigs.fa_assembly.RAST.CDS.963 and bin8_SPAdes_re-assembly_contigs.fa_assembly.RAST.CDS.1363_mRNA and bin8_SPAdes_re-assembly_contigs.fa_assembly.RAST.CDS.964_mRNA and bin8_SPAdes_re-assembly_contigs.fa_assembly.RAST.CDS.318 and bin8_SPAdes_re-assembly_contigs.fa_assembly.RAST.CDS.964 and bin8_SPAdes_re-assembly_contigs.fa_assembly.RAST.CDS.1362 and bin8_SPAdes_re-assembly_contigs.fa_assembly.RAST.CDS.318_mRNA and bin8_SPAdes_re-assembly_contigs.fa_assembly.RAST.CDS.1362_mRNA and bin8_SPAdes_re-assembly_contigs.fa_assembly.RAST.CDS.1363 and bin8_SPAdes_re-assembly_contigs.fa_assembly.RAST.CDS.963_mRNA
   Rhea 27655, 27657; KEGG R08648; MetaNetX MNXR135723, MNXR95260

14. pyruvate:pyruvate acetaldehydetransferase (decarboxylating) (rxn15021_c0), EC 4.1.3.18, 2.2.1.6
   2 Pyruvate + H+ -> CO2 + (2S)-2-hydroxy-2-methyl-3-oxobutanoate  (cytosol)
   Genes: bin8_SPAdes_re-assembly_contigs.fa_assembly.RAST.CDS.963 and bin8_SPAdes_re-assembly_contigs.fa_assembly.RAST.CDS.1363_mRNA and bin8_SPAdes_re-assembly_contigs.fa_assembly.RAST.CDS.964_mRNA and bin8_SPAdes_re-assembly_contigs.fa_assembly.RAST.CDS.318 and bin8_SPAdes_re-assembly_contigs.fa_assembly.RAST.CDS.964 and bin8_SPAdes_re-assembly_contigs.fa_assembly.RAST.CDS.1362 and bin8_SPAdes_re-assembly_contigs.fa_assembly.RAST.CDS.318_mRNA and bin8_SPAdes_re-assembly_contigs.fa_assembly.RAST.CDS.1362_mRNA and bin8_SPAdes_re-assembly_contigs.fa_assembly.RAST.CDS.1363 and bin8_SPAdes_re-assembly_contigs.fa_assembly.RAST.CDS.963_mRNA
   Rhea 25252; KEGG R00226; MetaNetX MNXR95271

15. (R)-2,3-Dihydroxy-3-methylbutanoate hydro-lyase (rxn15467_c0), EC 4.2.1.9
   (2R)-2,3-dihydroxy-3-methylbutanoate -> H2O + 3-Methyl-2-oxobutanoate  (cytosol)
   Genes: bin8_SPAdes_re-assembly_contigs.fa_assembly.RAST.CDS.319_mRNA and bin8_SPAdes_re-assembly_contigs.fa_assembly.RAST.CDS.319
   Rhea 24812; KEGG R04441; MetaNetX MNXR97358